Pathway: Ether lipid metabolism - Alteromonas macleodii Black Sea 11
KEGG pathway amk00565
Organism: Alteromonas macleodii Black Sea 11 (Prokaryotes > Bacteria > other Gammaproteobacteria > Alteromonas)
Genes are placed on KEGG's reference pathway by orthology. The organism may not use every step.
Class: Metabolism > Lipid metabolism

Reactions:
O-1-Alk-1-enyl-2-acyl-sn-glycero-3-phosphoethanolamine => 1-(1-Alkenyl)-sn-glycero-3-phosphoethanolamine. O-1-Alk-1-enyl-2-acyl-sn-glycero-3-phosphoethanolamine + H2O <=> 1-(1-Alkenyl)-sn-glycero-3-phosphoethanolamine + Carboxylate (R07379, EC 3.1.1.4). Catalysed by phospholipase A1/A2: AMBLS11_12780; TAG lipase / steryl ester hydrolase / phospholipase A2 / LPA acyltransferase: AMBLS11_11655.
O-1-Alk-1-enyl-2-acyl-sn-glycero-3-phosphoethanolamine => 2-Acyl-1-(1-alkenyl)-sn-glycero-3-phosphate. O-1-Alk-1-enyl-2-acyl-sn-glycero-3-phosphoethanolamine + H2O <=> 2-Acyl-1-(1-alkenyl)-sn-glycero-3-phosphate + Ethanolamine (R07385, EC 3.1.4.4). Catalysed by phospholipase D1/2: AMBLS11_15450.
1-Radyl-2-acyl-sn-glycero-3-phosphocholine => 1-Organyl-2-lyso-sn-glycero-3-phosphocholine. 1-Radyl-2-acyl-sn-glycero-3-phosphocholine + H2O <=> 1-Organyl-2-lyso-sn-glycero-3-phosphocholine + Carboxylate (R07387, EC 3.1.1.4). Catalysed by phospholipase A1/A2: AMBLS11_12780; TAG lipase / steryl ester hydrolase / phospholipase A2 / LPA acyltransferase: AMBLS11_11655.
